sucrose degradation III (sucrose invertase) in an organism or community that the file does not name
Subsystem of BC (cumbof/muODE), a genome-scale metabolic model of an organism or community that the file does not name. It holds 48 reactions and 6 genes.

1. sucrose glucohydrolase, EC 3.2.1.26, 3.2.1.48
   H2O + Sucrose => D-Glucose + D-Fructose  (cytosol)
   Genes: CP022412_2_3319 or CP022412_2_3324

2. ATP:D-glucose 6-phosphotransferase, EC 2.7.1.1, 2.7.1.2
   ATP + D-Glucose => H+ + ADP + D-glucose-6-phosphate  (cytosol)
   Genes: CP022412_2_220

3. D-glucose-6-phosphate aldose-ketose-isomerase, EC 5.3.1.9
   D-glucose-6-phosphate <=> D-fructose-6-phosphate  (cytosol)
   Genes: CP022412_2_1379 or CP022412_2_3619 or CP022412_2_736

4. beta-D-Glucose 6-phosphate ketol-isomerase, EC 5.3.1.9
   beta-D-Glucose 6-phosphate <=> D-fructose-6-phosphate  (cytosol)
   Genes: CP022412_2_1379 or CP022412_2_3619 or CP022412_2_736

5. alpha-D-Glucose 6-phosphate ketol-isomerase, EC 5.3.1.9
   D-glucose-6-phosphate <=> beta-D-Glucose 6-phosphate  (cytosol)
   Genes: CP022412_2_1379 or CP022412_2_3619 or CP022412_2_736

6. ITP:D-glucose 6-phosphotransferase, EC 2.7.1.1, 2.7.1.2
   D-Glucose + ITP => H+ + D-glucose-6-phosphate + IDP  (cytosol)
   Genes: CP022412_2_220

7. dATP:D-glucose 6-phosphotransferase, EC 2.7.1.1, 2.7.1.2
   D-Glucose + dATP => H+ + D-glucose-6-phosphate + dADP  (cytosol)
   Genes: CP022412_2_220

8. ATP:D-fructose 6-phosphotransferase, EC 2.7.1.1, 2.7.1.2
   ATP + D-Fructose => H+ + ADP + D-fructose-6-phosphate  (cytosol)
   Genes: CP022412_2_220

9. ITP:D-fructose 6-phosphotransferase, EC 2.7.1.1, 2.7.1.2
   D-Fructose + ITP => H+ + IDP + D-fructose-6-phosphate  (cytosol)
   Genes: CP022412_2_220

10. dATP:D-fructose 6-phosphotransferase, EC 2.7.1.1, 2.7.1.2
   D-Fructose + dATP => H+ + D-fructose-6-phosphate + dADP  (cytosol)
   Genes: CP022412_2_220

11. ATP:D-fructose 6-phosphotransferase, EC 2.7.1.1, 2.7.1.2
   ATP + D-Fructose => H+ + ADP + 6-O-phosphonato-beta-D-fructofuranose  (cytosol)
   Genes: CP022412_2_220

12. alpha-D-Glucose 6-phosphate ketol-isomerase, EC 5.3.1.9
   6-O-phosphonato-alpha-D-glucopyranose <=> 6-O-phosphonato-beta-D-fructofuranose  (cytosol)
   Genes: CP022412_2_1379 or CP022412_2_3619 or CP022412_2_736

13. ITP:D-fructose 6-phosphotransferase, EC 2.7.1.1, 2.7.1.2
   D-Fructose + ITP => H+ + IDP + 6-O-phosphonato-beta-D-fructofuranose  (cytosol)
   Genes: CP022412_2_220

14. dATP:D-fructose 6-phosphotransferase, EC 2.7.1.1, 2.7.1.2
   D-Fructose + dATP => H+ + dADP + 6-O-phosphonato-beta-D-fructofuranose  (cytosol)
   Genes: CP022412_2_220

15. ATP:D-mannose 6-phosphotransferase, EC 2.7.1.1, 2.7.1.2
   ATP + D-Mannose => H+ + ADP + D-mannose-6-phosphate  (cytosol)
   Genes: CP022412_2_220

16. ITP:D-mannose 6-phosphotransferase, EC 2.7.1.1, 2.7.1.2
   ITP + D-Mannose => H+ + IDP + D-mannose-6-phosphate  (cytosol)
   Genes: CP022412_2_220

17. dATP:D-mannose 6-phosphotransferase, EC 2.7.1.1, 2.7.1.2
   dATP + D-Mannose => H+ + dADP + D-mannose-6-phosphate  (cytosol)
   Genes: CP022412_2_220

18. ATP:beta-D-glucose 6-phosphotransferase, EC 2.7.1.1, 2.7.1.2
   beta-D-Glucose + ATP => H+ + ADP + beta-D-Glucose 6-phosphate  (cytosol)
   Genes: CP022412_2_220

19. ATP:D-glucosamine 6-phosphotransferase, EC 2.7.1.1, 2.7.1.2
   ATP + GLUM => H+ + ADP + D-Glucosamine phosphate  (cytosol)
   Genes: CP022412_2_220

20. ITP:D-glucosamine 6-phosphotransferase, EC 2.7.1.1, 2.7.1.2
   ITP + GLUM => H+ + IDP + D-Glucosamine phosphate  (cytosol)
   Genes: CP022412_2_220

21. dATP:D-glucosamine 6-phosphotransferase, EC 2.7.1.1, 2.7.1.2
   dATP + GLUM => H+ + D-Glucosamine phosphate + dADP  (cytosol)
   Genes: CP022412_2_220

22. Raffinose fructohydrolase, EC 3.2.1.26, 3.2.1.48
   H2O + Melitose => D-Fructose + Melibiose  (cytosol)
   Genes: CP022412_2_3319 or CP022412_2_3324

23. ATP:D-hexose 6-phosphotransferase, EC 2.7.1.1, 2.7.1.2
   ATP + D-Hexose => ADP + D-Hexose 6-phosphate  (cytosol)
   Genes: CP022412_2_220

24. ITP:D-hexose 6-phosphotransferase, EC 2.7.1.1, 2.7.1.2
   ITP + D-Hexose => IDP + D-Hexose 6-phosphate  (cytosol)
   Genes: CP022412_2_220

25. dATP:D-hexose 6-phosphotransferase, EC 2.7.1.1, 2.7.1.2
   dATP + D-Hexose => dADP + D-Hexose 6-phosphate  (cytosol)
   Genes: CP022412_2_220

26. ATP:D-hexose 6-phosphotransferase, EC 2.7.1.1, 2.7.1.2
   ATP + Sorbitol => H+ + ADP + Sorbitol 6-phosphate  (cytosol)
   Genes: CP022412_2_220

27. ITP:D-hexose 6-phosphotransferase, EC 2.7.1.1, 2.7.1.2
   ITP + Sorbitol => H+ + IDP + Sorbitol 6-phosphate  (cytosol)
   Genes: CP022412_2_220

28. dATP:D-hexose 6-phosphotransferase, EC 2.7.1.1, 2.7.1.2
   dATP + Sorbitol => H+ + dADP + Sorbitol 6-phosphate  (cytosol)
   Genes: CP022412_2_220

29. Stachyose fructohydrolase, EC 3.2.1.26, 3.2.1.48
   H2O + Stachyose => D-Fructose + Manninotriose  (cytosol)
   Genes: CP022412_2_3319 or CP022412_2_3324

30. Sucrose 6-phosphate fructohydrolase, EC 3.2.1.26, 3.2.1.48
   H2O + 6-Phosphosucrose => D-glucose-6-phosphate + D-Fructose  (cytosol)
   Genes: CP022412_2_3319 or CP022412_2_3324

31. ITP:D-glucose 6-phosphotransferase, EC 2.7.1.1, 2.7.1.2
   beta-D-Glucose + ITP => H+ + IDP + beta-D-Glucose 6-phosphate  (cytosol)
   Genes: CP022412_2_220

32. sucrose alpha-glucohydrolase, EC 3.2.1.26, 3.2.1.48
   H2O + Sucrose => ALPHA-D-GLUCOSE + FRUCTOSE  (cytosol)
   Genes: CP022412_2_3319 or CP022412_2_3324

33. ITP:D-glucose 6-phosphotransferase, EC 2.7.1.1, 2.7.1.2
   ITP + ALPHA-D-GLUCOSE => H+ + IDP + 6-O-phosphonato-alpha-D-glucopyranose  (cytosol)
   Genes: CP022412_2_220

34. dATP:D-glucose 6-phosphotransferase, EC 2.7.1.1, 2.7.1.2
   dATP + ALPHA-D-GLUCOSE => H+ + dADP + 6-O-phosphonato-alpha-D-glucopyranose  (cytosol)
   Genes: CP022412_2_220

35. ATP:alpha-D-glucose 6-phosphotransferase, EC 2.7.1.1, 2.7.1.2
   ATP + ALPHA-D-GLUCOSE => H+ + ADP + 6-O-phosphonato-alpha-D-glucopyranose  (cytosol)
   Genes: CP022412_2_220

36. ATP:D-fructose 6-phosphotransferase, EC 2.7.1.1, 2.7.1.2
   ATP + FRUCTOSE => H+ + ADP + 6-O-phosphonato-beta-D-fructofuranose  (cytosol)
   Genes: CP022412_2_220

37. dATP:D-glucose 6-phosphotransferase, EC 2.7.1.1, 2.7.1.2
   beta-D-Glucose + dATP => H+ + dADP + beta-D-Glucose 6-phosphate  (cytosol)
   Genes: CP022412_2_220

38. ATP:D-mannose 6-phosphotransferase, EC 2.7.1.1, 2.7.1.2
   ATP + ALPHA-D-MANNOSE => H+ + ADP + D-mannose-6-phosphate  (cytosol)
   Genes: CP022412_2_220

39. ATP:D-mannose 6-phosphotransferase, EC 2.7.1.1, 2.7.1.2
   ATP + beta-D-Mannose => H+ + ADP + D-mannose-6-phosphate  (cytosol)
   Genes: CP022412_2_220

40. ITP:D-mannose 6-phosphotransferase, EC 2.7.1.1, 2.7.1.2
   ITP + ALPHA-D-MANNOSE => H+ + IDP + D-mannose-6-phosphate  (cytosol)
   Genes: CP022412_2_220

41. ITP:D-mannose 6-phosphotransferase, EC 2.7.1.1, 2.7.1.2
   ITP + beta-D-Mannose => H+ + IDP + D-mannose-6-phosphate  (cytosol)
   Genes: CP022412_2_220

42. dATP:D-mannose 6-phosphotransferase, EC 2.7.1.1, 2.7.1.2
   dATP + ALPHA-D-MANNOSE => H+ + dADP + D-mannose-6-phosphate  (cytosol)
   Genes: CP022412_2_220

43. dATP:D-mannose 6-phosphotransferase, EC 2.7.1.1, 2.7.1.2
   dATP + beta-D-Mannose => H+ + dADP + D-mannose-6-phosphate  (cytosol)
   Genes: CP022412_2_220

44. ATP:D-glucosamine 6-phosphotransferase, EC 2.7.1.1, 2.7.1.2
   ATP + beta-D-Glucosamine => H+ + ADP + D-Glucosamine phosphate  (cytosol)
   Genes: CP022412_2_220

45. ITP:D-glucosamine 6-phosphotransferase, EC 2.7.1.1, 2.7.1.2
   ITP + beta-D-Glucosamine => H+ + IDP + D-Glucosamine phosphate  (cytosol)
   Genes: CP022412_2_220

46. dATP:D-glucosamine 6-phosphotransferase, EC 2.7.1.1, 2.7.1.2
   dATP + beta-D-Glucosamine => H+ + D-Glucosamine phosphate + dADP  (cytosol)
   Genes: CP022412_2_220

47. R06102, EC 3.2.1.26, 3.2.1.48
   H2O + 6-Phosphosucrose => 6-O-phosphonato-alpha-D-glucopyranose + FRUCTOSE  (cytosol)
   Genes: CP022412_2_3319 or CP022412_2_3324

48. sucrose alpha-glucohydrolase, EC 3.2.1.26, 3.2.1.48
   H2O + Sucrose => D-Fructose + ALPHA-D-GLUCOSE  (cytosol)
   Genes: CP022412_2_3319 or CP022412_2_3324

Genes: CP022412_2_220, CP022412_2_1379, CP022412_2_3619, CP022412_2_736, CP022412_2_3319, CP022412_2_3324